Limonene and pinene degradation in Opitutus terrae (strain DSM 11246 / PB90-1)
Subsystem of Path2Models BMID000000141851, a genome-scale metabolic model of Opitutus terrae (strain DSM 11246 / PB90-1). It holds 1 reaction and 1 gene.
The model assigns no subsystems; reactions are grouped by the KEGG pathway of their KEGG reaction, so a group may be only a fragment of its pathway. Arrows are two-way because the pipeline did not curate directions.

1. Aldehyde:NAD+ oxidoreductase, EC 1.2.1.3
   H2O + perillyl aldehyde + NAD(+) ⇌ 2 H(+) + NADH(2-) + perillate  (intracellular)
   Genes: Oter_1695